One subsystem of 790 (emmaatlls/git_repository_emma), a genome-scale metabolic model of an organism or community that the file does not name: 18 reactions and 23 genes.
The model file names no subsystems; reactions are grouped by the subsystem or pathway that their identifiers have in BiGG, VMH, KEGG or MetaCyc, so a group may be only a fragment of its pathway.

1. Acireductone dioxygenase, EC 1.13.11.54
   1,2-Dihydroxy-5-(methylthio)pent-1-en-3-one + O2 => 4-Methylthio-2-oxobutanoate + Formate + H+  (cytosol)

2. Methionine transaminase, EC 2.6.1.5, 2.6.1.57
   4-Methylthio-2-oxobutanoate + L-Glutamate <=> 2-Oxoglutarate + H+ + L-Methionine  (cytosol)
   Genes: COMOFD_02874

3. Methionine adenosyltransferase, EC 2.5.1.6
   ATP + H2O + L-Methionine => S-Adenosyl-L-methionine + Phosphate + Diphosphate  (cytosol)
   Genes: COMOFD_03979 or COMOFD_05124

4. Cytosine 5 methyltransferase, EC 2.1.1.37
   S-Adenosyl-L-methionine + Cytosine <=> 5-Methylcytosine + S-Adenosyl-L-homocysteine + H+  (cytosol)
   Genes: COMOFD_01511

5. Adenosylhomocysteinase, EC 3.3.1.1
   S-Adenosyl-L-homocysteine + H2O <=> Adenosine + L-Homocysteine  (cytosol)
   Genes: COMOFD_05134

6. Cystathionine beta synthase, EC 4.2.1.22
   L-Homocysteine + L-Serine => L-Cystathionine + H2O  (cytosol)
   Genes: COMOFD_03071

7. Cystathionine g lyase, EC 4.4.1.1
   L-Cystathionine + H2O => 2-Oxobutanoate + L-Cysteine + Ammonium  (cytosol)
   Genes: COMOFD_03072

8. Metb1 (rev), EC 2.5.1.48
   O Acetyl L homoserine + L-Cysteine <=> Acetate + L-Cystathionine + H+  (cytosol)

9. Cystathionine b-lyase, EC 4.4.1.8
   L-Cystathionine + H2O => L-Homocysteine + Ammonium + Pyruvate  (cytosol)
   Genes: COMOFD_02528 or COMOFD_03072

10. Homocysteine S-methyltransferase, EC 2.1.1.10
   S-Adenosyl-L-methionine + L-Homocysteine => S-Adenosyl-L-homocysteine + H+ + L-Methionine  (cytosol)
   Genes: COMOFD_04538

11. Methionine g lyase, EC 4.4.1.11
   H2O + L-Methionine => 2-Oxobutanoate + Methanethiol + Ammonium  (cytosol)
   Genes: COMOFD_03072

12. Methionine oxidation (spontaneous)
   Hydrogen peroxide + L-Methionine => H2O + L-Methionine Sulfoxide  (cytosol)
   Genes: none (spontaneous)

13. L-methionine-S-oxide reductase, EC 1.8.4.13, 1.8.4.14
   L-Methionine Sulfoxide + Reduced thioredoxin => H2O + L-Methionine + Oxidized thioredoxin  (cytosol)
   Genes: COMOFD_00282 or COMOFD_03766 or COMOFD_04146 or (COMOFD_00282 and COMOFD_03766) or (COMOFD_00282 and COMOFD_04146) or (COMOFD_03812 and COMOFD_04878) or (COMOFD_03812 and COMOFD_05309) or (COMOFD_03812 and COMOFD_06137) or (COMOFD_04878 and COMOFD_06154) or (COMOFD_05309 and COMOFD_06154) or (COMOFD_06137 and COMOFD_06154)

14. Methionine oxidation 2 (spontaneous)
   Hydrogen peroxide + L-Methionine => H2O + L-methionine-R-sulfoxide  (cytosol)
   Genes: none (spontaneous)

15. L-methionine-R-sulfoxide reductase, EC 1.8.4.14
   L-methionine-R-sulfoxide + Reduced thioredoxin => H2O + L-Methionine + Oxidized thioredoxin  (cytosol)
   Genes: COMOFD_00282 or COMOFD_03766 or COMOFD_03817 or COMOFD_04146 or (COMOFD_03766 and COMOFD_03817) or (COMOFD_03812 and COMOFD_04878) or (COMOFD_03812 and COMOFD_05309) or (COMOFD_03812 and COMOFD_06137) or (COMOFD_03817 and COMOFD_04146) or (COMOFD_04878 and COMOFD_06154) or (COMOFD_05309 and COMOFD_06154) or (COMOFD_06137 and COMOFD_06154)

16. Methionine synthase, EC 2.1.1.13
   5-Methyltetrahydrofolate + L-Homocysteine => H+ + L-Methionine + 5,6,7,8-Tetrahydrofolate  (cytosol)
   Genes: COMOFD_01768 or COMOFD_02841

17. Homoserine O trans acetylase, EC 2.3.1.31
   Acetyl-CoA + L-Homoserine => O Acetyl L homoserine + CoA  (cytosol)
   Genes: COMOFD_05179 and COMOFD_05180

18. O acetylhomoserine  thiol  lyase, EC 2.5.1.49
   O Acetyl L homoserine + Hydrogen sulfide => Acetate + H+ + L-Homocysteine  (cytosol)
   Genes: COMOFD_01448

Genes: COMOFD_05134, COMOFD_01448, COMOFD_02874, COMOFD_03072, COMOFD_02528, COMOFD_03071, COMOFD_01511, COMOFD_04538, COMOFD_05179, COMOFD_05180, COMOFD_03979, COMOFD_05124, COMOFD_01768, COMOFD_02841, COMOFD_00282, COMOFD_03766, COMOFD_04146, COMOFD_03812, COMOFD_04878, COMOFD_05309, COMOFD_06137, COMOFD_06154, COMOFD_03817

Subsystem: Methionine Metabolism